Biosynthesis of unsaturated fatty acids - Mycobacterium tuberculosis Erdman = ATCC 35801
KEGG pathway mtn01040
Organism: Mycobacterium tuberculosis Erdman = ATCC 35801 (Prokaryotes > Bacteria > Actinomycetota > Mycobacterium)
The steps and any description are KEGG's general ones. This genome's genes are matched to them by orthology.
Class: Metabolism > Lipid metabolism

Reactions:
- Palmitoyl-CoA => Hexadecanoic acid. Palmitoyl-CoA + H2O <=> CoA + Hexadecanoic acid (R01274, EC 3.1.2.20). Catalysed by acyl-CoA thioesterase II: tesB2 (ERDMAN_2865), tesB1 (ERDMAN_1779).
- Octadecanoyl-[acyl-carrier protein] => Oleoyl-[acyl-carrier protein]. Octadecanoyl-[acyl-carrier protein] + 2 Reduced ferredoxin + Oxygen + 2 H+ <=> Oleoyl-[acyl-carrier protein] + 2 Oxidized ferredoxin + 2 H2O (R03370, EC 1.14.19.2). Catalysed by acyl-[acyl-carrier protein] desaturase: desA1 (ERDMAN_0907); acyl-[acyl-carrier protein] desaturase: desA2 (ERDMAN_1226).
- Links Stearoyl-CoA and Oleoyl-CoA. Stearoyl-CoA + NADPH + H+ + Oxygen <=> Oleoyl-CoA + NADP+ + 2 H2O (R12048, EC 1.14.19.-). Catalysed by NADPH-dependent stearoyl-CoA 9-desaturase: ERDMAN_3542; stearoyl-CoA 9-desaturase NADPH oxidoreductase: ERDMAN_3543.
